bin78.mdl (vicru93/Community-scale-metabolic-modelling-in-AD): Inorganic Ion Transport and Metabolism
Organism: an organism or community that the file does not name
9 reactions and 19 genes.
The model file names no subsystems; reactions are grouped by the subsystem or pathway that their identifiers have in BiGG, VMH, KEGG or MetaCyc, so a group may be only a fragment of its pathway.

1. nickel transport via ABC system, EC 3.6.3.24
   H2O [cytosol] + ATP [cytosol] + Ni2+ [extracellular space] => ADP [cytosol] + Phosphate [cytosol] + H+ [cytosol] + Ni2+ [cytosol]
   Genes: bin78.fa_assembly.RAST.CDS.1316_mRNA and bin78.fa_assembly.RAST.CDS.1315_mRNA and bin78.fa_assembly.RAST.CDS.1265 and bin78.fa_assembly.RAST.CDS.1264 and bin78.fa_assembly.RAST.CDS.1265_mRNA and bin78.fa_assembly.RAST.CDS.1316 and bin78.fa_assembly.RAST.CDS.1315

2. potassium irreversible transport via proton symporter, EC 2.A.37.-.-
   H+ [extracellular space] + K+ [extracellular space] <=> H+ [cytosol] + K+ [cytosol]
   Genes: (bin78.fa_assembly.RAST.CDS.1871 and bin78.fa_assembly.RAST.CDS.1871_mRNA) or (bin78.fa_assembly.RAST.CDS.1870 and bin78.fa_assembly.RAST.CDS.1870_mRNA)

3. Copper-transporting ATPase, EC 3.6.3.-, 3.6.3.4
   H2O [cytosol] + ATP [cytosol] + Cu2+ [cytosol] => ADP [cytosol] + Phosphate [cytosol] + Cu2+ [extracellular space] + H+ [cytosol]
   Genes: bin78.fa_assembly.RAST.CDS.884 and bin78.fa_assembly.RAST.CDS.959 and bin78.fa_assembly.RAST.CDS.1674 and bin78.fa_assembly.RAST.CDS.1685

4. Proton sodium antiport
   H+ [cytosol] + Na+ [extracellular space] <=> H+ [extracellular space] + Na+ [cytosol]
   Genes: (bin78.fa_assembly.RAST.CDS.616 and bin78.fa_assembly.RAST.CDS.616_mRNA) or (bin78.fa_assembly.RAST.CDS.1044_mRNA and bin78.fa_assembly.RAST.CDS.1044)

5. Mercury (Hg+2) ABC transporter (periplasm)
   H2O [cytosol] + ATP [cytosol] + Hg2+ [cytosol] => ADP [cytosol] + Phosphate [cytosol] + H+ [cytosol] + Hg2+ [extracellular space]
   Genes: bin78.fa_assembly.RAST.CDS.884 and bin78.fa_assembly.RAST.CDS.959 and bin78.fa_assembly.RAST.CDS.1674 and bin78.fa_assembly.RAST.CDS.1685

6. enterobactin Fe(III) binding (spontaneous)
   Enterobactin + fe3 <=> Fe-enterochlin  (extracellular space)

7. nitric oxide transport via diffusion (extracellular to periplasm)
   NO [cytosol] <=> NO [extracellular space]

8. calcium transport in/out via proton antiporter, EC 2.A.19.-.-
   Ca2+ [extracellular space] + H+ [cytosol] => Ca2+ [cytosol] + H+ [extracellular space]

9. Chloride/proton antiport
   H+ [cytosol] + 2 Cl- [extracellular space] => H+ [extracellular space] + 2 Cl- [cytosol]

Genes: bin78.fa_assembly.RAST.CDS.1316_mRNA, bin78.fa_assembly.RAST.CDS.1315_mRNA, bin78.fa_assembly.RAST.CDS.1265, bin78.fa_assembly.RAST.CDS.1264, bin78.fa_assembly.RAST.CDS.1265_mRNA, bin78.fa_assembly.RAST.CDS.1316, bin78.fa_assembly.RAST.CDS.1315, bin78.fa_assembly.RAST.CDS.1871, bin78.fa_assembly.RAST.CDS.1871_mRNA, bin78.fa_assembly.RAST.CDS.1870, bin78.fa_assembly.RAST.CDS.1870_mRNA, bin78.fa_assembly.RAST.CDS.884, bin78.fa_assembly.RAST.CDS.959, bin78.fa_assembly.RAST.CDS.1674, bin78.fa_assembly.RAST.CDS.1685, bin78.fa_assembly.RAST.CDS.616, bin78.fa_assembly.RAST.CDS.616_mRNA, bin78.fa_assembly.RAST.CDS.1044_mRNA, bin78.fa_assembly.RAST.CDS.1044